Cardiolipin Biosynthesis CL(11:0/11:0/a-15:0/a-17:0) (PW184426)

Organism: Homo sapiens
Category: Metabolic

Description:
Cardiolipin (CL) is an important component of the inner mitochondrial membrane where it constitutes about 20% of the total lipid composition. It is essential for the optimal function of numerous enzymes that are involved in mitochondrial energy metabolism (Wikipedia). Cardiolipin biosynthesis occurs mainly in the mitochondria, but there also exists an alternative synthesis route for CDP-diacylglycerol that takes place in the endoplasmic reticulum. This second route may supplement this pathway. All membrane-localized enzymes are coloured dark green in the image. First, dihydroxyacetone phosphate (or glycerone phosphate) from glycolysis is used by the cytosolic enzyme glycerol-3-phosphate dehydrogenase [NAD(+)] to synthesize sn-glycerol 3-phosphate. Second, the mitochondrial outer membrane enzyme glycerol-3-phosphate acyltransferase esterifies an acyl-group to the sn-1 position of sn-glycerol 3-phosphate to form 1-acyl-sn-glycerol 3-phosphate (lysophosphatidic acid or LPA). Third, the enzyme 1-acyl-sn-glycerol-3-phosphate acyltransferase converts LPA into phosphatidic acid (PA or 1,2-diacyl-sn-glycerol 3-phosphate) by esterifying an acyl-group to the sn-2 position of the glycerol backbone. PA is then transferred to the inner mitochondrial membrane to continue cardiolipin synthesis. Fourth, magnesium-dependent phosphatidate cytidylyltransferase catalyzes the conversion of PA into CDP-diacylglycerol. Fifth, CDP-diacylglycerol--glycerol-3-phosphate 3-phosphatidyltransferase synthesizes phosphatidylglycerophosphate (PGP). Sixth, phosphatidylglycerophosphatase and protein-tyrosine phosphatase dephosphorylates PGP to form phosphatidylglycerol (PG). Last, cardiolipin synthase catalyzes the synthesis of cardiolipin by transferring a phosphatidyl group from a second CDP-diacylglycerol to PG. It requires a divalent metal cation cofactor.

Reactions among these elements:
1. Dihydroxyacetone phosphate + NADH => Glycerol 3-phosphate + NAD; catalyst: Glycerol-3-phosphate dehydrogenase [NAD(+)], cytoplasmic (GPD1)

Proteins:
Glycerol-3-phosphate dehydrogenase [NAD(+)], cytoplasmic (GPD1, P21695); 1-Acyl-sn-glycerol-3-phosphate acyltransferase epsilon (AGPAT5, Q9NUQ2); Phosphatidate cytidylyltransferase 2 (CDS2, O95674); CDP-diacylglycerol--glycerol-3-phosphate 3-phosphatidyltransferase, mitochondrial (PGS1, Q32NB8); Phosphatidylglycerophosphatase and protein-tyrosine phosphatase 1 (PTPMT1, Q8WUK0); Cardiolipin synthase (CRLS1, Q9UJA2); Glycerol-3-phosphate acyltransferase

Genes in the diagram:
GPAM

Metabolites:
CDP-DG(a-15:0/a-17:0); Coenzyme A; Cytidine monophosphate; Cytidine triphosphate; Dihydroxyacetone phosphate; Glycerol 3-phosphate; Hydrogen Ion; NAD; NADH; PG(16:0/16:0); Phosphate; Pyrophosphate; Undecanoyl-CoA; Water

References:
PMID 16678169, PMID 21173190, PMID 22409430, PMID 18238778, PMID 16460752